One subsystem of The Consensus Genome-Scale Metabolic Model of Yeast (vttresearch/Comp2GPR), a genome-scale metabolic model of Saccharomyces cerevisiae S288C: 72 reactions and 99 genes (part 2 of 5).

reaction | equation | compartment | EC | gene rule | PMID
docosanoyl-CoA transport, cytoplasm-ER membrane | docosanoyl-CoA [cytoplasm] <-> docosanoyl-CoA [endoplasmic reticulum membrane] | several | - | (COX9 [YDL067C] and COX3 [Q0275] and COX12 [YLR038C] and COX13 [YGL191W] and COX2 [Q0250] and COX1 [Q0045] and COX4 [YGL187C]) or (QCR10 [YHR001W-A] and COX3 [Q0275] and COX2 [Q0250]) or (COX3 [Q0275] and COX12 [YLR038C] and COX2 [Q0250] and COX6 [YHR051W] and COX1 [Q0045]) or (COX9 [YDL067C] and COX3 [Q0275] and COX12 [YLR038C] and COX2 [Q0250] and COX8 [YLR395C]) or (COX9 [YDL067C] and COX3 [Q0275] and COX12 [YLR038C] and COX2 [Q0250] and COX7 [YMR256C]) or (COX5A [YNL052W] and COX9 [YDL067C] and COX3 [Q0275] and COX12 [YLR038C] and COX2 [Q0250]) or (DHH1 [YDL160C] and COX3 [Q0275]) or (SSL2 [YIL143C] and RAD3 [YER171W] and COX3 [Q0275] and COX7 [YMR256C]) or (MCM6 [YGL201C] and COX7 [YMR256C] and MCM2 [YBL023C]) or (MCM7 [YBR202W] and COX7 [YMR256C] and MCM2 [YBL023C]) or (DHR2 [YKL078W] and FAL1 [YDR021W]) or (RVB1 [YDR190C] and RVB2 [YPL235W] and SWR1 [YDR334W]) or (INO80 [YGL150C] and RVB1 [YDR190C]) or (COX7 [YMR256C] and MCM3 [YEL032W] and MCM2 [YBL023C]) or (SSL2 [YIL143C] and QCR10 [YHR001W-A] and RAD3 [YER171W]) or (DBP5 [YOR046C] and RAD3 [YER171W]) or (BRR2 [YER172C] and PRP28 [YDR243C]) or (COX6 [YHR051W] and COX9 [YDL067C] and COX12 [YLR038C]) or (COX1 [Q0045] and ATP2 [YJR121W]) or (LHS1 [YKL073W] and KAR2 [YJL034W]) or (COX7 [YMR256C] and MCM5 [YLR274W]) or (COX6 [YHR051W] and AFG2 [YLR397C] and COX12 [YLR038C]) or (MCM4 [YPR019W] and COX7 [YMR256C]) or YND1 [YER005W] or YCF1 [YDR135C] or DED1 [YOR204W] or DBP3 [YGL078C] or PCA1 [YBR295W] or ENA1 [YDR040C] or CHL1 [YPL008W] or FUN30 [YAL019W] or DBP8 [YHR169W] or YRF1-3 [YGR296W] or DBP1 [YPL119C] or HAS1 [YMR290C] or YLR419W or STE6 [YKL209C] or YRF1-2 [YER190W] or YIL177C or YLL066C or PRP22 [YER013W] or ROK1 [YGL171W] or STH1 [YIL126W] or SPB4 [YFL002C] or VMA1 [YDL185W] or SPF1 [YEL031W] or SKI2 [YLR398C] or YRF1-5 [YLR467W] or PMA1 [YGL008C] or PRP43 [YGL120C] or SSB1 [YDL229W] or DRS1 [YLL008W] or CDC48 [YDL126C] or RAD26 [YJR035W] or YJL225C or YRF1-4 [YLR466W] or YPR204W or CCC2 [YDR270W] or DNA2 [YHR164C] or ECM32 [YER176W] or RAD54 [YGL163C] or YRF1-7 [YPL283C] or PMR1 [YGL167C] or HCA4 [YJL033W] or YBT1 [YLL048C] or RRM3 [YHR031C] or YPK9 [YOR291W] or YLL067C or PIF1 [YML061C] or TIF1 [YKR059W] or YRF1-1 [YDR545W] or SLH1 [YGR271W] or TIF2 [YJL138C] or DBP10 [YDL031W] or SSB2 [YNL209W] or YEL077C or SUV3 [YPL029W] or YRF1-8 [YOR396W] or YML133C or SGS1 [YMR190C] or SUB2 [YDL084W] or DBP6 [YNR038W] or RRP3 [YHR065C] or DBP2 [YNL112W] or HCS1 [YKL017C] or YRF1-6 [YNL339C] or MSS116 [YDR194C] or ECM16 [YMR128W] | -
tetracosanoyl-CoA transport, cytoplasm-ER membrane | tetracosanoyl-CoA [cytoplasm] <-> tetracosanoyl-CoA [endoplasmic reticulum membrane] | several | - | (COX9 [YDL067C] and COX3 [Q0275] and COX12 [YLR038C] and COX13 [YGL191W] and COX2 [Q0250] and COX1 [Q0045] and COX4 [YGL187C]) or (QCR10 [YHR001W-A] and COX3 [Q0275] and COX2 [Q0250]) or (COX3 [Q0275] and COX12 [YLR038C] and COX2 [Q0250] and COX6 [YHR051W] and COX1 [Q0045]) or (COX9 [YDL067C] and COX3 [Q0275] and COX12 [YLR038C] and COX2 [Q0250] and COX8 [YLR395C]) or (COX9 [YDL067C] and COX3 [Q0275] and COX12 [YLR038C] and COX2 [Q0250] and COX7 [YMR256C]) or (COX5A [YNL052W] and COX9 [YDL067C] and COX3 [Q0275] and COX12 [YLR038C] and COX2 [Q0250]) or (DHH1 [YDL160C] and COX3 [Q0275]) or (SSL2 [YIL143C] and RAD3 [YER171W] and COX3 [Q0275] and COX7 [YMR256C]) or (MCM6 [YGL201C] and COX7 [YMR256C] and MCM2 [YBL023C]) or (MCM7 [YBR202W] and COX7 [YMR256C] and MCM2 [YBL023C]) or (DHR2 [YKL078W] and FAL1 [YDR021W]) or (RVB1 [YDR190C] and RVB2 [YPL235W] and SWR1 [YDR334W]) or (INO80 [YGL150C] and RVB1 [YDR190C]) or (COX7 [YMR256C] and MCM3 [YEL032W] and MCM2 [YBL023C]) or (SSL2 [YIL143C] and QCR10 [YHR001W-A] and RAD3 [YER171W]) or (DBP5 [YOR046C] and RAD3 [YER171W]) or (BRR2 [YER172C] and PRP28 [YDR243C]) or (COX6 [YHR051W] and COX9 [YDL067C] and COX12 [YLR038C]) or (COX1 [Q0045] and ATP2 [YJR121W]) or (LHS1 [YKL073W] and KAR2 [YJL034W]) or (COX7 [YMR256C] and MCM5 [YLR274W]) or (COX6 [YHR051W] and AFG2 [YLR397C] and COX12 [YLR038C]) or (MCM4 [YPR019W] and COX7 [YMR256C]) or YND1 [YER005W] or YCF1 [YDR135C] or DED1 [YOR204W] or DBP3 [YGL078C] or PCA1 [YBR295W] or ENA1 [YDR040C] or CHL1 [YPL008W] or FUN30 [YAL019W] or DBP8 [YHR169W] or YRF1-3 [YGR296W] or DBP1 [YPL119C] or HAS1 [YMR290C] or YLR419W or STE6 [YKL209C] or YRF1-2 [YER190W] or YIL177C or YLL066C or PRP22 [YER013W] or ROK1 [YGL171W] or STH1 [YIL126W] or SPB4 [YFL002C] or VMA1 [YDL185W] or SPF1 [YEL031W] or SKI2 [YLR398C] or YRF1-5 [YLR467W] or PMA1 [YGL008C] or PRP43 [YGL120C] or SSB1 [YDL229W] or DRS1 [YLL008W] or CDC48 [YDL126C] or RAD26 [YJR035W] or YJL225C or YRF1-4 [YLR466W] or YPR204W or CCC2 [YDR270W] or DNA2 [YHR164C] or ECM32 [YER176W] or RAD54 [YGL163C] or YRF1-7 [YPL283C] or PMR1 [YGL167C] or HCA4 [YJL033W] or YBT1 [YLL048C] or RRM3 [YHR031C] or YPK9 [YOR291W] or YLL067C or PIF1 [YML061C] or TIF1 [YKR059W] or YRF1-1 [YDR545W] or SLH1 [YGR271W] or TIF2 [YJL138C] or DBP10 [YDL031W] or SSB2 [YNL209W] or YEL077C or SUV3 [YPL029W] or YRF1-8 [YOR396W] or YML133C or SGS1 [YMR190C] or SUB2 [YDL084W] or DBP6 [YNR038W] or RRP3 [YHR065C] or DBP2 [YNL112W] or HCS1 [YKL017C] or YRF1-6 [YNL339C] or MSS116 [YDR194C] or ECM16 [YMR128W] | -
hexacosanoyl-CoA transport, cytoplasm-ER membrane | hexacosanoyl-CoA [cytoplasm] <-> hexacosanoyl-CoA [endoplasmic reticulum membrane] | several | - | (COX9 [YDL067C] and COX3 [Q0275] and COX12 [YLR038C] and COX13 [YGL191W] and COX2 [Q0250] and COX1 [Q0045] and COX4 [YGL187C]) or (QCR10 [YHR001W-A] and COX3 [Q0275] and COX2 [Q0250]) or (COX3 [Q0275] and COX12 [YLR038C] and COX2 [Q0250] and COX6 [YHR051W] and COX1 [Q0045]) or (COX9 [YDL067C] and COX3 [Q0275] and COX12 [YLR038C] and COX2 [Q0250] and COX8 [YLR395C]) or (COX9 [YDL067C] and COX3 [Q0275] and COX12 [YLR038C] and COX2 [Q0250] and COX7 [YMR256C]) or (COX5A [YNL052W] and COX9 [YDL067C] and COX3 [Q0275] and COX12 [YLR038C] and COX2 [Q0250]) or (DHH1 [YDL160C] and COX3 [Q0275]) or (SSL2 [YIL143C] and RAD3 [YER171W] and COX3 [Q0275] and COX7 [YMR256C]) or (MCM6 [YGL201C] and COX7 [YMR256C] and MCM2 [YBL023C]) or (MCM7 [YBR202W] and COX7 [YMR256C] and MCM2 [YBL023C]) or (DHR2 [YKL078W] and FAL1 [YDR021W]) or (RVB1 [YDR190C] and RVB2 [YPL235W] and SWR1 [YDR334W]) or (INO80 [YGL150C] and RVB1 [YDR190C]) or (COX7 [YMR256C] and MCM3 [YEL032W] and MCM2 [YBL023C]) or (SSL2 [YIL143C] and QCR10 [YHR001W-A] and RAD3 [YER171W]) or (DBP5 [YOR046C] and RAD3 [YER171W]) or (BRR2 [YER172C] and PRP28 [YDR243C]) or (COX6 [YHR051W] and COX9 [YDL067C] and COX12 [YLR038C]) or (COX1 [Q0045] and ATP2 [YJR121W]) or (LHS1 [YKL073W] and KAR2 [YJL034W]) or (COX7 [YMR256C] and MCM5 [YLR274W]) or (COX6 [YHR051W] and AFG2 [YLR397C] and COX12 [YLR038C]) or (MCM4 [YPR019W] and COX7 [YMR256C]) or YND1 [YER005W] or YCF1 [YDR135C] or DED1 [YOR204W] or DBP3 [YGL078C] or PCA1 [YBR295W] or ENA1 [YDR040C] or CHL1 [YPL008W] or FUN30 [YAL019W] or DBP8 [YHR169W] or YRF1-3 [YGR296W] or DBP1 [YPL119C] or HAS1 [YMR290C] or YLR419W or STE6 [YKL209C] or YRF1-2 [YER190W] or YIL177C or YLL066C or PRP22 [YER013W] or ROK1 [YGL171W] or STH1 [YIL126W] or SPB4 [YFL002C] or VMA1 [YDL185W] or SPF1 [YEL031W] or SKI2 [YLR398C] or YRF1-5 [YLR467W] or PMA1 [YGL008C] or PRP43 [YGL120C] or SSB1 [YDL229W] or DRS1 [YLL008W] or CDC48 [YDL126C] or RAD26 [YJR035W] or YJL225C or YRF1-4 [YLR466W] or YPR204W or CCC2 [YDR270W] or DNA2 [YHR164C] or ECM32 [YER176W] or RAD54 [YGL163C] or YRF1-7 [YPL283C] or PMR1 [YGL167C] or HCA4 [YJL033W] or YBT1 [YLL048C] or RRM3 [YHR031C] or YPK9 [YOR291W] or YLL067C or PIF1 [YML061C] or TIF1 [YKR059W] or YRF1-1 [YDR545W] or SLH1 [YGR271W] or TIF2 [YJL138C] or DBP10 [YDL031W] or SSB2 [YNL209W] or YEL077C or SUV3 [YPL029W] or YRF1-8 [YOR396W] or YML133C or SGS1 [YMR190C] or SUB2 [YDL084W] or DBP6 [YNR038W] or RRP3 [YHR065C] or DBP2 [YNL112W] or HCS1 [YKL017C] or YRF1-6 [YNL339C] or MSS116 [YDR194C] or ECM16 [YMR128W] | -
H+ transport, cytoplasm-ER membrane | H+ [cytoplasm] <-> H+ [endoplasmic reticulum membrane] | several | - | (COX9 [YDL067C] and COX3 [Q0275] and COX12 [YLR038C] and COX13 [YGL191W] and COX2 [Q0250] and COX1 [Q0045] and COX4 [YGL187C]) or (QCR10 [YHR001W-A] and COX3 [Q0275] and COX2 [Q0250]) or (COX3 [Q0275] and COX12 [YLR038C] and COX2 [Q0250] and COX6 [YHR051W] and COX1 [Q0045]) or (COX9 [YDL067C] and COX3 [Q0275] and COX12 [YLR038C] and COX2 [Q0250] and COX8 [YLR395C]) or (COX9 [YDL067C] and COX3 [Q0275] and COX12 [YLR038C] and COX2 [Q0250] and COX7 [YMR256C]) or (COX5A [YNL052W] and COX9 [YDL067C] and COX3 [Q0275] and COX12 [YLR038C] and COX2 [Q0250]) or (DHH1 [YDL160C] and COX3 [Q0275]) or (SSL2 [YIL143C] and RAD3 [YER171W] and COX3 [Q0275] and COX7 [YMR256C]) or (MCM6 [YGL201C] and COX7 [YMR256C] and MCM2 [YBL023C]) or (MCM7 [YBR202W] and COX7 [YMR256C] and MCM2 [YBL023C]) or (DHR2 [YKL078W] and FAL1 [YDR021W]) or (RVB1 [YDR190C] and RVB2 [YPL235W] and SWR1 [YDR334W]) or (INO80 [YGL150C] and RVB1 [YDR190C]) or (COX7 [YMR256C] and MCM3 [YEL032W] and MCM2 [YBL023C]) or (SSL2 [YIL143C] and QCR10 [YHR001W-A] and RAD3 [YER171W]) or (DBP5 [YOR046C] and RAD3 [YER171W]) or (BRR2 [YER172C] and PRP28 [YDR243C]) or (COX6 [YHR051W] and COX9 [YDL067C] and COX12 [YLR038C]) or (COX1 [Q0045] and ATP2 [YJR121W]) or (LHS1 [YKL073W] and KAR2 [YJL034W]) or (COX7 [YMR256C] and MCM5 [YLR274W]) or (COX6 [YHR051W] and AFG2 [YLR397C] and COX12 [YLR038C]) or (MCM4 [YPR019W] and COX7 [YMR256C]) or YND1 [YER005W] or YCF1 [YDR135C] or DED1 [YOR204W] or DBP3 [YGL078C] or PCA1 [YBR295W] or ENA1 [YDR040C] or CHL1 [YPL008W] or FUN30 [YAL019W] or DBP8 [YHR169W] or YRF1-3 [YGR296W] or DBP1 [YPL119C] or HAS1 [YMR290C] or YLR419W or STE6 [YKL209C] or YRF1-2 [YER190W] or YIL177C or YLL066C or PRP22 [YER013W] or ROK1 [YGL171W] or STH1 [YIL126W] or SPB4 [YFL002C] or VMA1 [YDL185W] or SPF1 [YEL031W] or SKI2 [YLR398C] or YRF1-5 [YLR467W] or PMA1 [YGL008C] or PRP43 [YGL120C] or SSB1 [YDL229W] or DRS1 [YLL008W] or CDC48 [YDL126C] or RAD26 [YJR035W] or YJL225C or YRF1-4 [YLR466W] or YPR204W or CCC2 [YDR270W] or DNA2 [YHR164C] or ECM32 [YER176W] or RAD54 [YGL163C] or YRF1-7 [YPL283C] or PMR1 [YGL167C] or HCA4 [YJL033W] or YBT1 [YLL048C] or RRM3 [YHR031C] or YPK9 [YOR291W] or YLL067C or PIF1 [YML061C] or TIF1 [YKR059W] or YRF1-1 [YDR545W] or SLH1 [YGR271W] or TIF2 [YJL138C] or DBP10 [YDL031W] or SSB2 [YNL209W] or YEL077C or SUV3 [YPL029W] or YRF1-8 [YOR396W] or YML133C or SGS1 [YMR190C] or SUB2 [YDL084W] or DBP6 [YNR038W] or RRP3 [YHR065C] or DBP2 [YNL112W] or HCS1 [YKL017C] or YRF1-6 [YNL339C] or MSS116 [YDR194C] or ECM16 [YMR128W] | -
H2O transport, cytoplasm-ER membrane | H2O [cytoplasm] <-> H2O [endoplasmic reticulum membrane] | several | - | (COX9 [YDL067C] and COX3 [Q0275] and COX12 [YLR038C] and COX13 [YGL191W] and COX2 [Q0250] and COX1 [Q0045] and COX4 [YGL187C]) or (QCR10 [YHR001W-A] and COX3 [Q0275] and COX2 [Q0250]) or (COX3 [Q0275] and COX12 [YLR038C] and COX2 [Q0250] and COX6 [YHR051W] and COX1 [Q0045]) or (COX9 [YDL067C] and COX3 [Q0275] and COX12 [YLR038C] and COX2 [Q0250] and COX8 [YLR395C]) or (COX9 [YDL067C] and COX3 [Q0275] and COX12 [YLR038C] and COX2 [Q0250] and COX7 [YMR256C]) or (COX5A [YNL052W] and COX9 [YDL067C] and COX3 [Q0275] and COX12 [YLR038C] and COX2 [Q0250]) or (DHH1 [YDL160C] and COX3 [Q0275]) or (SSL2 [YIL143C] and RAD3 [YER171W] and COX3 [Q0275] and COX7 [YMR256C]) or (MCM6 [YGL201C] and COX7 [YMR256C] and MCM2 [YBL023C]) or (MCM7 [YBR202W] and COX7 [YMR256C] and MCM2 [YBL023C]) or (DHR2 [YKL078W] and FAL1 [YDR021W]) or (RVB1 [YDR190C] and RVB2 [YPL235W] and SWR1 [YDR334W]) or (INO80 [YGL150C] and RVB1 [YDR190C]) or (COX7 [YMR256C] and MCM3 [YEL032W] and MCM2 [YBL023C]) or (SSL2 [YIL143C] and QCR10 [YHR001W-A] and RAD3 [YER171W]) or (DBP5 [YOR046C] and RAD3 [YER171W]) or (BRR2 [YER172C] and PRP28 [YDR243C]) or (COX6 [YHR051W] and COX9 [YDL067C] and COX12 [YLR038C]) or (COX1 [Q0045] and ATP2 [YJR121W]) or (LHS1 [YKL073W] and KAR2 [YJL034W]) or (COX7 [YMR256C] and MCM5 [YLR274W]) or (COX6 [YHR051W] and AFG2 [YLR397C] and COX12 [YLR038C]) or (MCM4 [YPR019W] and COX7 [YMR256C]) or YND1 [YER005W] or YCF1 [YDR135C] or DED1 [YOR204W] or DBP3 [YGL078C] or PCA1 [YBR295W] or ENA1 [YDR040C] or CHL1 [YPL008W] or FUN30 [YAL019W] or DBP8 [YHR169W] or YRF1-3 [YGR296W] or DBP1 [YPL119C] or HAS1 [YMR290C] or YLR419W or STE6 [YKL209C] or YRF1-2 [YER190W] or YIL177C or YLL066C or PRP22 [YER013W] or ROK1 [YGL171W] or STH1 [YIL126W] or SPB4 [YFL002C] or VMA1 [YDL185W] or SPF1 [YEL031W] or SKI2 [YLR398C] or YRF1-5 [YLR467W] or PMA1 [YGL008C] or PRP43 [YGL120C] or SSB1 [YDL229W] or DRS1 [YLL008W] or CDC48 [YDL126C] or RAD26 [YJR035W] or YJL225C or YRF1-4 [YLR466W] or YPR204W or CCC2 [YDR270W] or DNA2 [YHR164C] or ECM32 [YER176W] or RAD54 [YGL163C] or YRF1-7 [YPL283C] or PMR1 [YGL167C] or HCA4 [YJL033W] or YBT1 [YLL048C] or RRM3 [YHR031C] or YPK9 [YOR291W] or YLL067C or PIF1 [YML061C] or TIF1 [YKR059W] or YRF1-1 [YDR545W] or SLH1 [YGR271W] or TIF2 [YJL138C] or DBP10 [YDL031W] or SSB2 [YNL209W] or YEL077C or SUV3 [YPL029W] or YRF1-8 [YOR396W] or YML133C or SGS1 [YMR190C] or SUB2 [YDL084W] or DBP6 [YNR038W] or RRP3 [YHR065C] or DBP2 [YNL112W] or HCS1 [YKL017C] or YRF1-6 [YNL339C] or MSS116 [YDR194C] or ECM16 [YMR128W] | -
CO2 transport, cytoplasm-ER membrane | CO2 [cytoplasm] <-> CO2 [endoplasmic reticulum membrane] | several | - | (COX9 [YDL067C] and COX3 [Q0275] and COX12 [YLR038C] and COX13 [YGL191W] and COX2 [Q0250] and COX1 [Q0045] and COX4 [YGL187C]) or (QCR10 [YHR001W-A] and COX3 [Q0275] and COX2 [Q0250]) or (COX3 [Q0275] and COX12 [YLR038C] and COX2 [Q0250] and COX6 [YHR051W] and COX1 [Q0045]) or (COX9 [YDL067C] and COX3 [Q0275] and COX12 [YLR038C] and COX2 [Q0250] and COX8 [YLR395C]) or (COX9 [YDL067C] and COX3 [Q0275] and COX12 [YLR038C] and COX2 [Q0250] and COX7 [YMR256C]) or (COX5A [YNL052W] and COX9 [YDL067C] and COX3 [Q0275] and COX12 [YLR038C] and COX2 [Q0250]) or (DHH1 [YDL160C] and COX3 [Q0275]) or (SSL2 [YIL143C] and RAD3 [YER171W] and COX3 [Q0275] and COX7 [YMR256C]) or (MCM6 [YGL201C] and COX7 [YMR256C] and MCM2 [YBL023C]) or (MCM7 [YBR202W] and COX7 [YMR256C] and MCM2 [YBL023C]) or (DHR2 [YKL078W] and FAL1 [YDR021W]) or (RVB1 [YDR190C] and RVB2 [YPL235W] and SWR1 [YDR334W]) or (INO80 [YGL150C] and RVB1 [YDR190C]) or (COX7 [YMR256C] and MCM3 [YEL032W] and MCM2 [YBL023C]) or (SSL2 [YIL143C] and QCR10 [YHR001W-A] and RAD3 [YER171W]) or (DBP5 [YOR046C] and RAD3 [YER171W]) or (BRR2 [YER172C] and PRP28 [YDR243C]) or (COX6 [YHR051W] and COX9 [YDL067C] and COX12 [YLR038C]) or (COX1 [Q0045] and ATP2 [YJR121W]) or (LHS1 [YKL073W] and KAR2 [YJL034W]) or (COX7 [YMR256C] and MCM5 [YLR274W]) or (COX6 [YHR051W] and AFG2 [YLR397C] and COX12 [YLR038C]) or (MCM4 [YPR019W] and COX7 [YMR256C]) or YND1 [YER005W] or YCF1 [YDR135C] or DED1 [YOR204W] or DBP3 [YGL078C] or PCA1 [YBR295W] or ENA1 [YDR040C] or CHL1 [YPL008W] or FUN30 [YAL019W] or DBP8 [YHR169W] or YRF1-3 [YGR296W] or DBP1 [YPL119C] or HAS1 [YMR290C] or YLR419W or STE6 [YKL209C] or YRF1-2 [YER190W] or YIL177C or YLL066C or PRP22 [YER013W] or ROK1 [YGL171W] or STH1 [YIL126W] or SPB4 [YFL002C] or VMA1 [YDL185W] or SPF1 [YEL031W] or SKI2 [YLR398C] or YRF1-5 [YLR467W] or PMA1 [YGL008C] or PRP43 [YGL120C] or SSB1 [YDL229W] or DRS1 [YLL008W] or CDC48 [YDL126C] or RAD26 [YJR035W] or YJL225C or YRF1-4 [YLR466W] or YPR204W or CCC2 [YDR270W] or DNA2 [YHR164C] or ECM32 [YER176W] or RAD54 [YGL163C] or YRF1-7 [YPL283C] or PMR1 [YGL167C] or HCA4 [YJL033W] or YBT1 [YLL048C] or RRM3 [YHR031C] or YPK9 [YOR291W] or YLL067C or PIF1 [YML061C] or TIF1 [YKR059W] or YRF1-1 [YDR545W] or SLH1 [YGR271W] or TIF2 [YJL138C] or DBP10 [YDL031W] or SSB2 [YNL209W] or YEL077C or SUV3 [YPL029W] or YRF1-8 [YOR396W] or YML133C or SGS1 [YMR190C] or SUB2 [YDL084W] or DBP6 [YNR038W] or RRP3 [YHR065C] or DBP2 [YNL112W] or HCS1 [YKL017C] or YRF1-6 [YNL339C] or MSS116 [YDR194C] or ECM16 [YMR128W] | -
coenzyme A transport, cytoplasm-ER membrane | CoA [cytoplasm] <-> CoA [endoplasmic reticulum membrane] | several | - | (COX9 [YDL067C] and COX3 [Q0275] and COX12 [YLR038C] and COX13 [YGL191W] and COX2 [Q0250] and COX1 [Q0045] and COX4 [YGL187C]) or (QCR10 [YHR001W-A] and COX3 [Q0275] and COX2 [Q0250]) or (COX3 [Q0275] and COX12 [YLR038C] and COX2 [Q0250] and COX6 [YHR051W] and COX1 [Q0045]) or (COX9 [YDL067C] and COX3 [Q0275] and COX12 [YLR038C] and COX2 [Q0250] and COX8 [YLR395C]) or (COX9 [YDL067C] and COX3 [Q0275] and COX12 [YLR038C] and COX2 [Q0250] and COX7 [YMR256C]) or (COX5A [YNL052W] and COX9 [YDL067C] and COX3 [Q0275] and COX12 [YLR038C] and COX2 [Q0250]) or (DHH1 [YDL160C] and COX3 [Q0275]) or (SSL2 [YIL143C] and RAD3 [YER171W] and COX3 [Q0275] and COX7 [YMR256C]) or (MCM6 [YGL201C] and COX7 [YMR256C] and MCM2 [YBL023C]) or (MCM7 [YBR202W] and COX7 [YMR256C] and MCM2 [YBL023C]) or (DHR2 [YKL078W] and FAL1 [YDR021W]) or (RVB1 [YDR190C] and RVB2 [YPL235W] and SWR1 [YDR334W]) or (INO80 [YGL150C] and RVB1 [YDR190C]) or (COX7 [YMR256C] and MCM3 [YEL032W] and MCM2 [YBL023C]) or (SSL2 [YIL143C] and QCR10 [YHR001W-A] and RAD3 [YER171W]) or (DBP5 [YOR046C] and RAD3 [YER171W]) or (BRR2 [YER172C] and PRP28 [YDR243C]) or (COX6 [YHR051W] and COX9 [YDL067C] and COX12 [YLR038C]) or (COX1 [Q0045] and ATP2 [YJR121W]) or (LHS1 [YKL073W] and KAR2 [YJL034W]) or (COX7 [YMR256C] and MCM5 [YLR274W]) or (COX6 [YHR051W] and AFG2 [YLR397C] and COX12 [YLR038C]) or (MCM4 [YPR019W] and COX7 [YMR256C]) or YND1 [YER005W] or YCF1 [YDR135C] or DED1 [YOR204W] or DBP3 [YGL078C] or PCA1 [YBR295W] or ENA1 [YDR040C] or CHL1 [YPL008W] or FUN30 [YAL019W] or DBP8 [YHR169W] or YRF1-3 [YGR296W] or DBP1 [YPL119C] or HAS1 [YMR290C] or YLR419W or STE6 [YKL209C] or YRF1-2 [YER190W] or YIL177C or YLL066C or PRP22 [YER013W] or ROK1 [YGL171W] or STH1 [YIL126W] or SPB4 [YFL002C] or VMA1 [YDL185W] or SPF1 [YEL031W] or SKI2 [YLR398C] or YRF1-5 [YLR467W] or PMA1 [YGL008C] or PRP43 [YGL120C] or SSB1 [YDL229W] or DRS1 [YLL008W] or CDC48 [YDL126C] or RAD26 [YJR035W] or YJL225C or YRF1-4 [YLR466W] or YPR204W or CCC2 [YDR270W] or DNA2 [YHR164C] or ECM32 [YER176W] or RAD54 [YGL163C] or YRF1-7 [YPL283C] or PMR1 [YGL167C] or HCA4 [YJL033W] or YBT1 [YLL048C] or RRM3 [YHR031C] or YPK9 [YOR291W] or YLL067C or PIF1 [YML061C] or TIF1 [YKR059W] or YRF1-1 [YDR545W] or SLH1 [YGR271W] or TIF2 [YJL138C] or DBP10 [YDL031W] or SSB2 [YNL209W] or YEL077C or SUV3 [YPL029W] or YRF1-8 [YOR396W] or YML133C or SGS1 [YMR190C] or SUB2 [YDL084W] or DBP6 [YNR038W] or RRP3 [YHR065C] or DBP2 [YNL112W] or HCS1 [YKL017C] or YRF1-6 [YNL339C] or MSS116 [YDR194C] or ECM16 [YMR128W] | -
NADPH transport, cytoplasm-ER membrane | NADPH [cytoplasm] <-> NADPH [endoplasmic reticulum membrane] | several | - | - | -
NADP(+) transport, cytoplasm-ER membrane | NADP(+) [cytoplasm] <-> NADP(+) [endoplasmic reticulum membrane] | several | - | - | -
O2 transport, cytoplasm-ER membrane | oxygen [cytoplasm] <-> oxygen [endoplasmic reticulum membrane] | several | - | (COX9 [YDL067C] and COX3 [Q0275] and COX12 [YLR038C] and COX13 [YGL191W] and COX2 [Q0250] and COX1 [Q0045] and COX4 [YGL187C]) or (QCR10 [YHR001W-A] and COX3 [Q0275] and COX2 [Q0250]) or (COX3 [Q0275] and COX12 [YLR038C] and COX2 [Q0250] and COX6 [YHR051W] and COX1 [Q0045]) or (COX9 [YDL067C] and COX3 [Q0275] and COX12 [YLR038C] and COX2 [Q0250] and COX8 [YLR395C]) or (COX9 [YDL067C] and COX3 [Q0275] and COX12 [YLR038C] and COX2 [Q0250] and COX7 [YMR256C]) or (COX5A [YNL052W] and COX9 [YDL067C] and COX3 [Q0275] and COX12 [YLR038C] and COX2 [Q0250]) or (DHH1 [YDL160C] and COX3 [Q0275]) or (SSL2 [YIL143C] and RAD3 [YER171W] and COX3 [Q0275] and COX7 [YMR256C]) or (MCM6 [YGL201C] and COX7 [YMR256C] and MCM2 [YBL023C]) or (MCM7 [YBR202W] and COX7 [YMR256C] and MCM2 [YBL023C]) or (DHR2 [YKL078W] and FAL1 [YDR021W]) or (RVB1 [YDR190C] and RVB2 [YPL235W] and SWR1 [YDR334W]) or (INO80 [YGL150C] and RVB1 [YDR190C]) or (COX7 [YMR256C] and MCM3 [YEL032W] and MCM2 [YBL023C]) or (SSL2 [YIL143C] and QCR10 [YHR001W-A] and RAD3 [YER171W]) or (DBP5 [YOR046C] and RAD3 [YER171W]) or (BRR2 [YER172C] and PRP28 [YDR243C]) or (COX6 [YHR051W] and COX9 [YDL067C] and COX12 [YLR038C]) or (COX1 [Q0045] and ATP2 [YJR121W]) or (LHS1 [YKL073W] and KAR2 [YJL034W]) or (COX7 [YMR256C] and MCM5 [YLR274W]) or (COX6 [YHR051W] and AFG2 [YLR397C] and COX12 [YLR038C]) or (MCM4 [YPR019W] and COX7 [YMR256C]) or YND1 [YER005W] or YCF1 [YDR135C] or DED1 [YOR204W] or DBP3 [YGL078C] or PCA1 [YBR295W] or ENA1 [YDR040C] or CHL1 [YPL008W] or FUN30 [YAL019W] or DBP8 [YHR169W] or YRF1-3 [YGR296W] or DBP1 [YPL119C] or HAS1 [YMR290C] or YLR419W or STE6 [YKL209C] or YRF1-2 [YER190W] or YIL177C or YLL066C or PRP22 [YER013W] or ROK1 [YGL171W] or STH1 [YIL126W] or SPB4 [YFL002C] or VMA1 [YDL185W] or SPF1 [YEL031W] or SKI2 [YLR398C] or YRF1-5 [YLR467W] or PMA1 [YGL008C] or PRP43 [YGL120C] or SSB1 [YDL229W] or DRS1 [YLL008W] or CDC48 [YDL126C] or RAD26 [YJR035W] or YJL225C or YRF1-4 [YLR466W] or YPR204W or CCC2 [YDR270W] or DNA2 [YHR164C] or ECM32 [YER176W] or RAD54 [YGL163C] or YRF1-7 [YPL283C] or PMR1 [YGL167C] or HCA4 [YJL033W] or YBT1 [YLL048C] or RRM3 [YHR031C] or YPK9 [YOR291W] or YLL067C or PIF1 [YML061C] or TIF1 [YKR059W] or YRF1-1 [YDR545W] or SLH1 [YGR271W] or TIF2 [YJL138C] or DBP10 [YDL031W] or SSB2 [YNL209W] or YEL077C or SUV3 [YPL029W] or YRF1-8 [YOR396W] or YML133C or SGS1 [YMR190C] or SUB2 [YDL084W] or DBP6 [YNR038W] or RRP3 [YHR065C] or DBP2 [YNL112W] or HCS1 [YKL017C] or YRF1-6 [YNL339C] or MSS116 [YDR194C] or ECM16 [YMR128W] | -
NADH transport, cytoplasm-ER membrane | NADH [cytoplasm] <-> NADH [endoplasmic reticulum membrane] | several | - | - | -
NAD transport, cytoplasm-ER membrane | NAD [cytoplasm] <-> NAD [endoplasmic reticulum membrane] | several | - | - | -
glycerol 3-phosphate transport, cytoplasm-ER membrane | glycerol 3-phosphate [cytoplasm] <-> glycerol 3-phosphate [endoplasmic reticulum membrane] | several | - | (COX9 [YDL067C] and COX3 [Q0275] and COX12 [YLR038C] and COX13 [YGL191W] and COX2 [Q0250] and COX1 [Q0045] and COX4 [YGL187C]) or (QCR10 [YHR001W-A] and COX3 [Q0275] and COX2 [Q0250]) or (COX3 [Q0275] and COX12 [YLR038C] and COX2 [Q0250] and COX6 [YHR051W] and COX1 [Q0045]) or (COX9 [YDL067C] and COX3 [Q0275] and COX12 [YLR038C] and COX2 [Q0250] and COX8 [YLR395C]) or (COX9 [YDL067C] and COX3 [Q0275] and COX12 [YLR038C] and COX2 [Q0250] and COX7 [YMR256C]) or (COX5A [YNL052W] and COX9 [YDL067C] and COX3 [Q0275] and COX12 [YLR038C] and COX2 [Q0250]) or (DHH1 [YDL160C] and COX3 [Q0275]) or (SSL2 [YIL143C] and RAD3 [YER171W] and COX3 [Q0275] and COX7 [YMR256C]) or (MCM6 [YGL201C] and COX7 [YMR256C] and MCM2 [YBL023C]) or (MCM7 [YBR202W] and COX7 [YMR256C] and MCM2 [YBL023C]) or (DHR2 [YKL078W] and FAL1 [YDR021W]) or (RVB1 [YDR190C] and RVB2 [YPL235W] and SWR1 [YDR334W]) or (INO80 [YGL150C] and RVB1 [YDR190C]) or (COX7 [YMR256C] and MCM3 [YEL032W] and MCM2 [YBL023C]) or (SSL2 [YIL143C] and QCR10 [YHR001W-A] and RAD3 [YER171W]) or (DBP5 [YOR046C] and RAD3 [YER171W]) or (BRR2 [YER172C] and PRP28 [YDR243C]) or (COX6 [YHR051W] and COX9 [YDL067C] and COX12 [YLR038C]) or (COX1 [Q0045] and ATP2 [YJR121W]) or (LHS1 [YKL073W] and KAR2 [YJL034W]) or (COX7 [YMR256C] and MCM5 [YLR274W]) or (COX6 [YHR051W] and AFG2 [YLR397C] and COX12 [YLR038C]) or (MCM4 [YPR019W] and COX7 [YMR256C]) or YND1 [YER005W] or YCF1 [YDR135C] or DED1 [YOR204W] or DBP3 [YGL078C] or PCA1 [YBR295W] or ENA1 [YDR040C] or CHL1 [YPL008W] or FUN30 [YAL019W] or DBP8 [YHR169W] or YRF1-3 [YGR296W] or DBP1 [YPL119C] or HAS1 [YMR290C] or YLR419W or STE6 [YKL209C] or YRF1-2 [YER190W] or YIL177C or YLL066C or PRP22 [YER013W] or ROK1 [YGL171W] or STH1 [YIL126W] or SPB4 [YFL002C] or VMA1 [YDL185W] or SPF1 [YEL031W] or SKI2 [YLR398C] or YRF1-5 [YLR467W] or PMA1 [YGL008C] or PRP43 [YGL120C] or SSB1 [YDL229W] or DRS1 [YLL008W] or CDC48 [YDL126C] or RAD26 [YJR035W] or YJL225C or YRF1-4 [YLR466W] or YPR204W or CCC2 [YDR270W] or DNA2 [YHR164C] or ECM32 [YER176W] or RAD54 [YGL163C] or YRF1-7 [YPL283C] or PMR1 [YGL167C] or HCA4 [YJL033W] or YBT1 [YLL048C] or RRM3 [YHR031C] or YPK9 [YOR291W] or YLL067C or PIF1 [YML061C] or TIF1 [YKR059W] or YRF1-1 [YDR545W] or SLH1 [YGR271W] or TIF2 [YJL138C] or DBP10 [YDL031W] or SSB2 [YNL209W] or YEL077C or SUV3 [YPL029W] or YRF1-8 [YOR396W] or YML133C or SGS1 [YMR190C] or SUB2 [YDL084W] or DBP6 [YNR038W] or RRP3 [YHR065C] or DBP2 [YNL112W] or HCS1 [YKL017C] or YRF1-6 [YNL339C] or MSS116 [YDR194C] or ECM16 [YMR128W] | -
dihydroxyacetone phosphate transport, cytoplasm-ER membrane | dihydroxyacetone phosphate [cytoplasm] <-> dihydroxyacetone phosphate [endoplasmic reticulum membrane] | several | - | (COX9 [YDL067C] and COX3 [Q0275] and COX12 [YLR038C] and COX13 [YGL191W] and COX2 [Q0250] and COX1 [Q0045] and COX4 [YGL187C]) or (QCR10 [YHR001W-A] and COX3 [Q0275] and COX2 [Q0250]) or (COX3 [Q0275] and COX12 [YLR038C] and COX2 [Q0250] and COX6 [YHR051W] and COX1 [Q0045]) or (COX9 [YDL067C] and COX3 [Q0275] and COX12 [YLR038C] and COX2 [Q0250] and COX8 [YLR395C]) or (COX9 [YDL067C] and COX3 [Q0275] and COX12 [YLR038C] and COX2 [Q0250] and COX7 [YMR256C]) or (COX5A [YNL052W] and COX9 [YDL067C] and COX3 [Q0275] and COX12 [YLR038C] and COX2 [Q0250]) or (DHH1 [YDL160C] and COX3 [Q0275]) or (SSL2 [YIL143C] and RAD3 [YER171W] and COX3 [Q0275] and COX7 [YMR256C]) or (MCM6 [YGL201C] and COX7 [YMR256C] and MCM2 [YBL023C]) or (MCM7 [YBR202W] and COX7 [YMR256C] and MCM2 [YBL023C]) or (DHR2 [YKL078W] and FAL1 [YDR021W]) or (RVB1 [YDR190C] and RVB2 [YPL235W] and SWR1 [YDR334W]) or (INO80 [YGL150C] and RVB1 [YDR190C]) or (COX7 [YMR256C] and MCM3 [YEL032W] and MCM2 [YBL023C]) or (SSL2 [YIL143C] and QCR10 [YHR001W-A] and RAD3 [YER171W]) or (DBP5 [YOR046C] and RAD3 [YER171W]) or (BRR2 [YER172C] and PRP28 [YDR243C]) or (COX6 [YHR051W] and COX9 [YDL067C] and COX12 [YLR038C]) or (COX1 [Q0045] and ATP2 [YJR121W]) or (LHS1 [YKL073W] and KAR2 [YJL034W]) or (COX7 [YMR256C] and MCM5 [YLR274W]) or (COX6 [YHR051W] and AFG2 [YLR397C] and COX12 [YLR038C]) or (MCM4 [YPR019W] and COX7 [YMR256C]) or YND1 [YER005W] or YCF1 [YDR135C] or DED1 [YOR204W] or DBP3 [YGL078C] or PCA1 [YBR295W] or ENA1 [YDR040C] or CHL1 [YPL008W] or FUN30 [YAL019W] or DBP8 [YHR169W] or YRF1-3 [YGR296W] or DBP1 [YPL119C] or HAS1 [YMR290C] or YLR419W or STE6 [YKL209C] or YRF1-2 [YER190W] or YIL177C or YLL066C or PRP22 [YER013W] or ROK1 [YGL171W] or STH1 [YIL126W] or SPB4 [YFL002C] or VMA1 [YDL185W] or SPF1 [YEL031W] or SKI2 [YLR398C] or YRF1-5 [YLR467W] or PMA1 [YGL008C] or PRP43 [YGL120C] or SSB1 [YDL229W] or DRS1 [YLL008W] or CDC48 [YDL126C] or RAD26 [YJR035W] or YJL225C or YRF1-4 [YLR466W] or YPR204W or CCC2 [YDR270W] or DNA2 [YHR164C] or ECM32 [YER176W] or RAD54 [YGL163C] or YRF1-7 [YPL283C] or PMR1 [YGL167C] or HCA4 [YJL033W] or YBT1 [YLL048C] or RRM3 [YHR031C] or YPK9 [YOR291W] or YLL067C or PIF1 [YML061C] or TIF1 [YKR059W] or YRF1-1 [YDR545W] or SLH1 [YGR271W] or TIF2 [YJL138C] or DBP10 [YDL031W] or SSB2 [YNL209W] or YEL077C or SUV3 [YPL029W] or YRF1-8 [YOR396W] or YML133C or SGS1 [YMR190C] or SUB2 [YDL084W] or DBP6 [YNR038W] or RRP3 [YHR065C] or DBP2 [YNL112W] or HCS1 [YKL017C] or YRF1-6 [YNL339C] or MSS116 [YDR194C] or ECM16 [YMR128W] | -
diphosphate transport, cytoplasm-ER membrane | diphosphate [cytoplasm] <-> diphosphate [endoplasmic reticulum membrane] | several | - | (COX9 [YDL067C] and COX3 [Q0275] and COX12 [YLR038C] and COX13 [YGL191W] and COX2 [Q0250] and COX1 [Q0045] and COX4 [YGL187C]) or (QCR10 [YHR001W-A] and COX3 [Q0275] and COX2 [Q0250]) or (COX3 [Q0275] and COX12 [YLR038C] and COX2 [Q0250] and COX6 [YHR051W] and COX1 [Q0045]) or (COX9 [YDL067C] and COX3 [Q0275] and COX12 [YLR038C] and COX2 [Q0250] and COX8 [YLR395C]) or (COX9 [YDL067C] and COX3 [Q0275] and COX12 [YLR038C] and COX2 [Q0250] and COX7 [YMR256C]) or (COX5A [YNL052W] and COX9 [YDL067C] and COX3 [Q0275] and COX12 [YLR038C] and COX2 [Q0250]) or (DHH1 [YDL160C] and COX3 [Q0275]) or (SSL2 [YIL143C] and RAD3 [YER171W] and COX3 [Q0275] and COX7 [YMR256C]) or (MCM6 [YGL201C] and COX7 [YMR256C] and MCM2 [YBL023C]) or (MCM7 [YBR202W] and COX7 [YMR256C] and MCM2 [YBL023C]) or (DHR2 [YKL078W] and FAL1 [YDR021W]) or (RVB1 [YDR190C] and RVB2 [YPL235W] and SWR1 [YDR334W]) or (INO80 [YGL150C] and RVB1 [YDR190C]) or (COX7 [YMR256C] and MCM3 [YEL032W] and MCM2 [YBL023C]) or (SSL2 [YIL143C] and QCR10 [YHR001W-A] and RAD3 [YER171W]) or (DBP5 [YOR046C] and RAD3 [YER171W]) or (BRR2 [YER172C] and PRP28 [YDR243C]) or (COX6 [YHR051W] and COX9 [YDL067C] and COX12 [YLR038C]) or (COX1 [Q0045] and ATP2 [YJR121W]) or (LHS1 [YKL073W] and KAR2 [YJL034W]) or (COX7 [YMR256C] and MCM5 [YLR274W]) or (COX6 [YHR051W] and AFG2 [YLR397C] and COX12 [YLR038C]) or (MCM4 [YPR019W] and COX7 [YMR256C]) or YND1 [YER005W] or YCF1 [YDR135C] or DED1 [YOR204W] or DBP3 [YGL078C] or PCA1 [YBR295W] or ENA1 [YDR040C] or CHL1 [YPL008W] or FUN30 [YAL019W] or DBP8 [YHR169W] or YRF1-3 [YGR296W] or DBP1 [YPL119C] or HAS1 [YMR290C] or YLR419W or STE6 [YKL209C] or YRF1-2 [YER190W] or YIL177C or YLL066C or PRP22 [YER013W] or ROK1 [YGL171W] or STH1 [YIL126W] or SPB4 [YFL002C] or VMA1 [YDL185W] or SPF1 [YEL031W] or SKI2 [YLR398C] or YRF1-5 [YLR467W] or PMA1 [YGL008C] or PRP43 [YGL120C] or SSB1 [YDL229W] or DRS1 [YLL008W] or CDC48 [YDL126C] or RAD26 [YJR035W] or YJL225C or YRF1-4 [YLR466W] or YPR204W or CCC2 [YDR270W] or DNA2 [YHR164C] or ECM32 [YER176W] or RAD54 [YGL163C] or YRF1-7 [YPL283C] or PMR1 [YGL167C] or HCA4 [YJL033W] or YBT1 [YLL048C] or RRM3 [YHR031C] or YPK9 [YOR291W] or YLL067C or PIF1 [YML061C] or TIF1 [YKR059W] or YRF1-1 [YDR545W] or SLH1 [YGR271W] or TIF2 [YJL138C] or DBP10 [YDL031W] or SSB2 [YNL209W] or YEL077C or SUV3 [YPL029W] or YRF1-8 [YOR396W] or YML133C or SGS1 [YMR190C] or SUB2 [YDL084W] or DBP6 [YNR038W] or RRP3 [YHR065C] or DBP2 [YNL112W] or HCS1 [YKL017C] or YRF1-6 [YNL339C] or MSS116 [YDR194C] or ECM16 [YMR128W] | -
phosphate transport, cytoplasm-ER membrane | phosphate [cytoplasm] <-> phosphate [endoplasmic reticulum membrane] | several | - | (COX9 [YDL067C] and COX3 [Q0275] and COX12 [YLR038C] and COX13 [YGL191W] and COX2 [Q0250] and COX1 [Q0045] and COX4 [YGL187C]) or (QCR10 [YHR001W-A] and COX3 [Q0275] and COX2 [Q0250]) or (COX3 [Q0275] and COX12 [YLR038C] and COX2 [Q0250] and COX6 [YHR051W] and COX1 [Q0045]) or (COX9 [YDL067C] and COX3 [Q0275] and COX12 [YLR038C] and COX2 [Q0250] and COX8 [YLR395C]) or (COX9 [YDL067C] and COX3 [Q0275] and COX12 [YLR038C] and COX2 [Q0250] and COX7 [YMR256C]) or (COX5A [YNL052W] and COX9 [YDL067C] and COX3 [Q0275] and COX12 [YLR038C] and COX2 [Q0250]) or (DHH1 [YDL160C] and COX3 [Q0275]) or (SSL2 [YIL143C] and RAD3 [YER171W] and COX3 [Q0275] and COX7 [YMR256C]) or (MCM6 [YGL201C] and COX7 [YMR256C] and MCM2 [YBL023C]) or (MCM7 [YBR202W] and COX7 [YMR256C] and MCM2 [YBL023C]) or (DHR2 [YKL078W] and FAL1 [YDR021W]) or (RVB1 [YDR190C] and RVB2 [YPL235W] and SWR1 [YDR334W]) or (INO80 [YGL150C] and RVB1 [YDR190C]) or (COX7 [YMR256C] and MCM3 [YEL032W] and MCM2 [YBL023C]) or (SSL2 [YIL143C] and QCR10 [YHR001W-A] and RAD3 [YER171W]) or (DBP5 [YOR046C] and RAD3 [YER171W]) or (BRR2 [YER172C] and PRP28 [YDR243C]) or (COX6 [YHR051W] and COX9 [YDL067C] and COX12 [YLR038C]) or (COX1 [Q0045] and ATP2 [YJR121W]) or (LHS1 [YKL073W] and KAR2 [YJL034W]) or (COX7 [YMR256C] and MCM5 [YLR274W]) or (COX6 [YHR051W] and AFG2 [YLR397C] and COX12 [YLR038C]) or (MCM4 [YPR019W] and COX7 [YMR256C]) or YND1 [YER005W] or YCF1 [YDR135C] or DED1 [YOR204W] or DBP3 [YGL078C] or PCA1 [YBR295W] or ENA1 [YDR040C] or CHL1 [YPL008W] or FUN30 [YAL019W] or DBP8 [YHR169W] or YRF1-3 [YGR296W] or DBP1 [YPL119C] or HAS1 [YMR290C] or YLR419W or STE6 [YKL209C] or YRF1-2 [YER190W] or YIL177C or YLL066C or PRP22 [YER013W] or ROK1 [YGL171W] or STH1 [YIL126W] or SPB4 [YFL002C] or VMA1 [YDL185W] or SPF1 [YEL031W] or SKI2 [YLR398C] or YRF1-5 [YLR467W] or PMA1 [YGL008C] or PRP43 [YGL120C] or SSB1 [YDL229W] or DRS1 [YLL008W] or CDC48 [YDL126C] or RAD26 [YJR035W] or YJL225C or YRF1-4 [YLR466W] or YPR204W or CCC2 [YDR270W] or DNA2 [YHR164C] or ECM32 [YER176W] or RAD54 [YGL163C] or YRF1-7 [YPL283C] or PMR1 [YGL167C] or HCA4 [YJL033W] or YBT1 [YLL048C] or RRM3 [YHR031C] or YPK9 [YOR291W] or YLL067C or PIF1 [YML061C] or TIF1 [YKR059W] or YRF1-1 [YDR545W] or SLH1 [YGR271W] or TIF2 [YJL138C] or DBP10 [YDL031W] or SSB2 [YNL209W] or YEL077C or SUV3 [YPL029W] or YRF1-8 [YOR396W] or YML133C or SGS1 [YMR190C] or SUB2 [YDL084W] or DBP6 [YNR038W] or RRP3 [YHR065C] or DBP2 [YNL112W] or HCS1 [YKL017C] or YRF1-6 [YNL339C] or MSS116 [YDR194C] or ECM16 [YMR128W] | -
CTP transport, cytoplasm-ER membrane | CTP [cytoplasm] <-> CTP [endoplasmic reticulum membrane] | several | - | (COX9 [YDL067C] and COX3 [Q0275] and COX12 [YLR038C] and COX13 [YGL191W] and COX2 [Q0250] and COX1 [Q0045] and COX4 [YGL187C]) or (QCR10 [YHR001W-A] and COX3 [Q0275] and COX2 [Q0250]) or (COX3 [Q0275] and COX12 [YLR038C] and COX2 [Q0250] and COX6 [YHR051W] and COX1 [Q0045]) or (COX9 [YDL067C] and COX3 [Q0275] and COX12 [YLR038C] and COX2 [Q0250] and COX8 [YLR395C]) or (COX9 [YDL067C] and COX3 [Q0275] and COX12 [YLR038C] and COX2 [Q0250] and COX7 [YMR256C]) or (COX5A [YNL052W] and COX9 [YDL067C] and COX3 [Q0275] and COX12 [YLR038C] and COX2 [Q0250]) or (DHH1 [YDL160C] and COX3 [Q0275]) or (SSL2 [YIL143C] and RAD3 [YER171W] and COX3 [Q0275] and COX7 [YMR256C]) or (MCM6 [YGL201C] and COX7 [YMR256C] and MCM2 [YBL023C]) or (MCM7 [YBR202W] and COX7 [YMR256C] and MCM2 [YBL023C]) or (DHR2 [YKL078W] and FAL1 [YDR021W]) or (RVB1 [YDR190C] and RVB2 [YPL235W] and SWR1 [YDR334W]) or (INO80 [YGL150C] and RVB1 [YDR190C]) or (COX7 [YMR256C] and MCM3 [YEL032W] and MCM2 [YBL023C]) or (SSL2 [YIL143C] and QCR10 [YHR001W-A] and RAD3 [YER171W]) or (DBP5 [YOR046C] and RAD3 [YER171W]) or (BRR2 [YER172C] and PRP28 [YDR243C]) or (COX6 [YHR051W] and COX9 [YDL067C] and COX12 [YLR038C]) or (COX1 [Q0045] and ATP2 [YJR121W]) or (LHS1 [YKL073W] and KAR2 [YJL034W]) or (COX7 [YMR256C] and MCM5 [YLR274W]) or (COX6 [YHR051W] and AFG2 [YLR397C] and COX12 [YLR038C]) or (MCM4 [YPR019W] and COX7 [YMR256C]) or YND1 [YER005W] or YCF1 [YDR135C] or DED1 [YOR204W] or DBP3 [YGL078C] or PCA1 [YBR295W] or ENA1 [YDR040C] or CHL1 [YPL008W] or FUN30 [YAL019W] or DBP8 [YHR169W] or YRF1-3 [YGR296W] or DBP1 [YPL119C] or HAS1 [YMR290C] or YLR419W or STE6 [YKL209C] or YRF1-2 [YER190W] or YIL177C or YLL066C or PRP22 [YER013W] or ROK1 [YGL171W] or STH1 [YIL126W] or SPB4 [YFL002C] or VMA1 [YDL185W] or SPF1 [YEL031W] or SKI2 [YLR398C] or YRF1-5 [YLR467W] or PMA1 [YGL008C] or PRP43 [YGL120C] or SSB1 [YDL229W] or DRS1 [YLL008W] or CDC48 [YDL126C] or RAD26 [YJR035W] or YJL225C or YRF1-4 [YLR466W] or YPR204W or CCC2 [YDR270W] or DNA2 [YHR164C] or ECM32 [YER176W] or RAD54 [YGL163C] or YRF1-7 [YPL283C] or PMR1 [YGL167C] or HCA4 [YJL033W] or YBT1 [YLL048C] or RRM3 [YHR031C] or YPK9 [YOR291W] or YLL067C or PIF1 [YML061C] or TIF1 [YKR059W] or YRF1-1 [YDR545W] or SLH1 [YGR271W] or TIF2 [YJL138C] or DBP10 [YDL031W] or SSB2 [YNL209W] or YEL077C or SUV3 [YPL029W] or YRF1-8 [YOR396W] or YML133C or SGS1 [YMR190C] or SUB2 [YDL084W] or DBP6 [YNR038W] or RRP3 [YHR065C] or DBP2 [YNL112W] or HCS1 [YKL017C] or YRF1-6 [YNL339C] or MSS116 [YDR194C] or ECM16 [YMR128W] | -
CDP transport, cytoplasm-ER membrane | CDP [cytoplasm] <-> CDP [endoplasmic reticulum membrane] | several | - | (COX9 [YDL067C] and COX3 [Q0275] and COX12 [YLR038C] and COX13 [YGL191W] and COX2 [Q0250] and COX1 [Q0045] and COX4 [YGL187C]) or (QCR10 [YHR001W-A] and COX3 [Q0275] and COX2 [Q0250]) or (COX3 [Q0275] and COX12 [YLR038C] and COX2 [Q0250] and COX6 [YHR051W] and COX1 [Q0045]) or (COX9 [YDL067C] and COX3 [Q0275] and COX12 [YLR038C] and COX2 [Q0250] and COX8 [YLR395C]) or (COX9 [YDL067C] and COX3 [Q0275] and COX12 [YLR038C] and COX2 [Q0250] and COX7 [YMR256C]) or (COX5A [YNL052W] and COX9 [YDL067C] and COX3 [Q0275] and COX12 [YLR038C] and COX2 [Q0250]) or (DHH1 [YDL160C] and COX3 [Q0275]) or (SSL2 [YIL143C] and RAD3 [YER171W] and COX3 [Q0275] and COX7 [YMR256C]) or (MCM6 [YGL201C] and COX7 [YMR256C] and MCM2 [YBL023C]) or (MCM7 [YBR202W] and COX7 [YMR256C] and MCM2 [YBL023C]) or (DHR2 [YKL078W] and FAL1 [YDR021W]) or (RVB1 [YDR190C] and RVB2 [YPL235W] and SWR1 [YDR334W]) or (INO80 [YGL150C] and RVB1 [YDR190C]) or (COX7 [YMR256C] and MCM3 [YEL032W] and MCM2 [YBL023C]) or (SSL2 [YIL143C] and QCR10 [YHR001W-A] and RAD3 [YER171W]) or (DBP5 [YOR046C] and RAD3 [YER171W]) or (BRR2 [YER172C] and PRP28 [YDR243C]) or (COX6 [YHR051W] and COX9 [YDL067C] and COX12 [YLR038C]) or (COX1 [Q0045] and ATP2 [YJR121W]) or (LHS1 [YKL073W] and KAR2 [YJL034W]) or (COX7 [YMR256C] and MCM5 [YLR274W]) or (COX6 [YHR051W] and AFG2 [YLR397C] and COX12 [YLR038C]) or (MCM4 [YPR019W] and COX7 [YMR256C]) or YND1 [YER005W] or YCF1 [YDR135C] or DED1 [YOR204W] or DBP3 [YGL078C] or PCA1 [YBR295W] or ENA1 [YDR040C] or CHL1 [YPL008W] or FUN30 [YAL019W] or DBP8 [YHR169W] or YRF1-3 [YGR296W] or DBP1 [YPL119C] or HAS1 [YMR290C] or YLR419W or STE6 [YKL209C] or YRF1-2 [YER190W] or YIL177C or YLL066C or PRP22 [YER013W] or ROK1 [YGL171W] or STH1 [YIL126W] or SPB4 [YFL002C] or VMA1 [YDL185W] or SPF1 [YEL031W] or SKI2 [YLR398C] or YRF1-5 [YLR467W] or PMA1 [YGL008C] or PRP43 [YGL120C] or SSB1 [YDL229W] or DRS1 [YLL008W] or CDC48 [YDL126C] or RAD26 [YJR035W] or YJL225C or YRF1-4 [YLR466W] or YPR204W or CCC2 [YDR270W] or DNA2 [YHR164C] or ECM32 [YER176W] or RAD54 [YGL163C] or YRF1-7 [YPL283C] or PMR1 [YGL167C] or HCA4 [YJL033W] or YBT1 [YLL048C] or RRM3 [YHR031C] or YPK9 [YOR291W] or YLL067C or PIF1 [YML061C] or TIF1 [YKR059W] or YRF1-1 [YDR545W] or SLH1 [YGR271W] or TIF2 [YJL138C] or DBP10 [YDL031W] or SSB2 [YNL209W] or YEL077C or SUV3 [YPL029W] or YRF1-8 [YOR396W] or YML133C or SGS1 [YMR190C] or SUB2 [YDL084W] or DBP6 [YNR038W] or RRP3 [YHR065C] or DBP2 [YNL112W] or HCS1 [YKL017C] or YRF1-6 [YNL339C] or MSS116 [YDR194C] or ECM16 [YMR128W] | -

Subsystem: Transport [c, erm]